Organism: Paraprevotella xylaniphila YIT 11841
Category: Metabolite Pathway / Metabolic
Propagated by homology from SMP0000958

Summary
The metabolism of starch and sucrose begins with D-fructose interacting with a D-glucose in a reversible reaction through a maltodextrin glucosidase resulting in a water molecule and a sucrose. D-fructose is phosphorylated through an ATP driven fructokinase resulting in the release of an ADP, a hydrogen ion and a Beta-D-fructofuranose 6-phosphate. This compound can also be introduced into the cytoplasm through either a mannose PTS permease or a hexose-6-phosphate:phosphate antiporter. The Beta-D-fructofuranose 6-phosphate is isomerized through a phosphoglucose isomerase resulting in a Beta-D-glucose 6-phosphate. This compound can also be incorporated by glucose PTS permease or a hexose-6-phosphate:phosphate antiporter. The beta-D-glucose 6 phosphate can also be produced by a D-glucose being phosphorylated by an ATP-driven glucokinase resulting in a ADP, a hydrogen ion and a Beta-D-glucose 6 phosphate. The beta-D-glucose can produce alpha-D-glucose-1-phosphate by two methods: 1.-Beta-D-glucose is isomerized into an alpha-D-Glucose 6-phosphate and then interacts in a reversible reaction through a phosphoglucomutase-1 resulting in a alpha-D-glucose-1-phosphate. 2.-Beta-D-glucose interacts with a putative beta-phosphoglucomutase resulting in a Beta-D-glucose 1-phosphate. Beta-D-glucose 1-phosphate can be incorporated into the cytoplasm through a glucose PTS permease. This compound is then isomerized into a Alpha-D-glucose-1-phosphate The beta-D-glucose can cycle back into a D-fructose by first interacting with D-fructose in a reversible reaction through a Polypeptide: predicted glucosyltransferase resulting in the release of a phosphate and a sucrose. The sucrose then interacts in a reversible reaction with a water molecule through a maltodextrin glucosidase resulting in a D-glucose and a D-fructose. Alpha-D-glucose-1-phosphate can produce glycogen in by two different sets of reactions: 1.-Alpha-D-glucose-1-phosphate interacts with a hydrogen ion and an ATP through a glucose-1-phosphate adenylyltransferase resulting in a pyrophosphate and an ADP-glucose. The ADP-glucose then interacts with an amylose through a glycogen synthase resulting in the release of an ADP and an Amylose. The amylose then interacts with 1,4-α-glucan branching enzyme resulting in glycogen 2.- Alpha-D-glucose-1-phosphate interacts with amylose through a maltodextrin phosphorylase resulting in a phosphate and a glycogen. Alpha-D-glucose-1-phosphate can also interacts with UDP-galactose through a galactose-1-phosphate uridylyltransferase resulting in a galactose 1-phosphate and a Uridine diphosphate glucose. The UDP-glucose then interacts with an alpha-D-glucose 6-phosphate through a trehalose-6-phosphate synthase resulting in a uridine 5'-diphosphate, a hydrogen ion and a Trehalose 6- phosphate. The latter compound can also be incorporated into the cytoplasm through a trehalose PTS permease. Trehalose interacts with a water molecule through a trehalose-6-phosphate phosphatase resulting in the release of a phosphate and an alpha,alpha-trehalose.The alpha,alpha-trehalose can also be obtained from glycogen being metabolized through a glycogen debranching enzyme resulting in a the alpha, alpha-trehalose. This compound ca then be hydrated through a cytoplasmic trehalase resulting in the release of an alpha-D-glucose and a beta-d-glucose. Alpha-D-glucose-1-phosphate can be metabolized to produce dTDP-Beta-L-rhamnose. This happens by Alpha-D-glucose-1-phosphate reacting with a dTTP and a hydrogen ion through a dTDP-glucose pyrophosphorylase resulting in the release of a pyrophosphate and a dTDP-alpha-D-glucose. This coumpound in turn reacts with a dTDP-glucose 4,6-dehydratase resulting in the release of a water molecule and a dTDP-4-dehydro-6-deoxy-alpha-D-glucopyranose. The latter compound reacts with a dTDP-4-dehydrorhamnose 3,5-epimerase resulting in the release of a dTDP-4-dehydro-beta-L-rhamnose. This compound in turn gets metabolized by a NADPH dependent dTDP-4-dehydrorhamnose reductase resulting in a release of a NADP and a dTDP-beta-L-rhamnose Glycogen is then metabolized by reacting with a phosphate through a glycogen phosphorylase resulting in a alpha-D-glucose-1-phosphate and a dextrin. The dextrin is then hydrated through a glycogen phosphorylase-limit dextrin α-1,6-glucohydrolase resulting in the release of a debranched limit dextrin and a maltotetraose. This compound can also be incorporated into the cytoplasm through a maltose ABC transporter. The maltotetraose interacts with a phosphate through a maltodextrin phosphorylase releasing a alpha-D-glucose-1-phosphate and a maltotriose. The maltotriose can also be incorporated through a maltose ABC transporter. The maltotriose can then interact with water through a maltodextrin glucosidase resulting in a D-glucose and a D-maltose. D-maltose can also be incorporated through a maltose ABC transporter The D-maltose can then interact with a maltotriose through a amylomaltase resulting in a maltotetraose and a D-glucose. The D-glucose is then phosphorylated through an ATP driven glucokinase resulting in a hydrogen ion, an ADP and a Beta-D-glucose 6-phosphate

Pathway: Starch and Sucrose Metabolism (SMP0446619)